A KEGG organism pathway
Organism: Flavobacterium psychrophilum v4-33 (Prokaryotes > Bacteria > Bacteroidota > Flavobacterium)
Derived from the reference map by orthology, which does not show that the pathway is active here.

[Reaction sequence 1 (genes listed for only part of it)]
Step 1: 3-Phospho-D-glycerate => 3-Phosphonooxypyruvate. 3-Phospho-D-glycerate + NAD+ <=> 3-Phosphonooxypyruvate + NADH + H+ (R01513, EC 1.1.1.95). Catalysed by D-3-phosphoglycerate dehydrogenase / 2-oxoglutarate reductase: IA06_00255, IA06_03135.
Step 2: 3-Phosphonooxypyruvate => O-Phospho-L-serine. O-Phospho-L-serine + 2-Oxoglutarate <=> 3-Phosphonooxypyruvate + L-Glutamate (R04173, EC 2.6.1.52). Catalysed by phosphoserine aminotransferase: IA06_03140.
Step 3: O-Phospho-L-serine => L-Serine. Reaction R00582. No gene is listed for this step.

[Reaction sequence 2 (genes listed for only part of it)]
Step 1: Formaldehyde => Glycerone. Reaction R01440. No gene is listed for this step.
Step 2: Glycerone => Glycerone phosphate. Reaction R01011. No gene is listed for this step.
Step 3: Glycerone phosphate <=> D-Fructose 1,6-bisphosphate. D-Fructose 1,6-bisphosphate <=> Glycerone phosphate + D-Glyceraldehyde 3-phosphate (R01068, EC 4.1.2.13). Catalysed by fructose-bisphosphate aldolase, class II: IA06_01550.
Step 4: D-Fructose 1,6-bisphosphate => D-Fructose 6-phosphate. D-Fructose 1,6-bisphosphate + H2O <=> D-Fructose 6-phosphate + Orthophosphate (R00762, EC 3.1.3.11). Catalysed by fructose-1,6-bisphosphatase I: IA06_01420.

[Further reactions]
- Glycine => L-Serine. 5,10-Methylenetetrahydrofolate + Glycine + H2O <=> Tetrahydrofolate + L-Serine (R00945, EC 2.1.2.1). Catalysed by glycine hydroxymethyltransferase: glyA (IA06_03355).
- 2-Phospho-D-glycerate <=> Phosphoenolpyruvate. 2-Phospho-D-glycerate <=> Phosphoenolpyruvate + H2O (R00658, EC 4.2.1.11). Catalysed by enolase 1/2/3: eno (IA06_06225).
- Oxaloacetate => (S)-Malate. (S)-Malate + NAD+ <=> Oxaloacetate + NADH + H+ (R00342, EC 1.1.1.37). Catalysed by malate dehydrogenase: IA06_02590.
- Acetate <=> Acetyl-CoA. ATP + Acetate + CoA <=> AMP + Diphosphate + Acetyl-CoA (R00235, EC 6.2.1.1). Catalysed by acetyl-CoA synthetase: IA06_04370.
- (2R)-3-Sulfolactate => 3-Sulfopyruvate. (2R)-3-Sulfolactate + NAD+ <=> 3-Sulfopyruvate + NADH + H+ (R07136, EC 1.1.1.37). Catalysed by malate dehydrogenase: IA06_02590.
- D-Fructose 6-phosphate => D-Fructose 1,6-bisphosphate. ATP + D-Fructose 6-phosphate <=> ADP + D-Fructose 1,6-bisphosphate (R00756, EC 2.7.1.11). Catalysed by 6-phosphofructokinase 1: IA06_07730.
- L-Serine => 5,10-Methylenetetrahydromethanopterin. L-Serine + 5,6,7,8-Tetrahydromethanopterin <=> 5,10-Methylenetetrahydromethanopterin + Glycine + H2O (R09099, EC 2.1.2.1). Catalysed by glycine hydroxymethyltransferase: glyA.
- 2-Phospho-D-glycerate <=> 3-Phospho-D-glycerate (R01518, EC 5.4.2.12). Catalysed by 2,3-bisphosphoglycerate-independent phosphoglycerate mutase: IA06_10475.

The pathway described above: Methane metabolism - Flavobacterium psychrophilum v4-33
KEGG pathway fpk00680
Class: Metabolism > Energy metabolism
